Cardiolipin Biosynthesis CL(14:1(9Z)/18:0/18:1(9Z)/20:1(11Z)) (SMP0097394, PW098417)

Organism: Drosophila melanogaster
Category: Metabolic

Description:
Cardiolipin (CL) is an important component of the inner mitochondrial membrane where it constitutes about 20% of the total lipid composition. It is essential for the optimal function of numerous enzymes that are involved in mitochondrial energy metabolism (Wikipedia). Cardiolipin biosynthesis occurs mainly in the mitochondria, but there also exists an alternative synthesis route for CDP-diacylglycerol that takes place in the endoplasmic reticulum. This second route may supplement this pathway. All membrane-localized enzymes are coloured dark green in the image. First, dihydroxyacetone phosphate (or glycerone phosphate) from glycolysis is used by the cytosolic enzyme glycerol-3-phosphate dehydrogenase [NAD(+)] to synthesize sn-glycerol 3-phosphate. Second, the mitochondrial outer membrane enzyme glycerol-3-phosphate acyltransferase esterifies an acyl-group to the sn-1 position of sn-glycerol 3-phosphate to form 1-acyl-sn-glycerol 3-phosphate (lysophosphatidic acid or LPA). Third, the enzyme 1-acyl-sn-glycerol-3-phosphate acyltransferase converts LPA into phosphatidic acid (PA or 1,2-diacyl-sn-glycerol 3-phosphate) by esterifying an acyl-group to the sn-2 position of the glycerol backbone. PA is then transferred to the inner mitochondrial membrane to continue cardiolipin synthesis. Fourth, magnesium-dependent phosphatidate cytidylyltransferase catalyzes the conversion of PA into CDP-diacylglycerol. Fifth, CDP-diacylglycerol--glycerol-3-phosphate 3-phosphatidyltransferase synthesizes phosphatidylglycerophosphate (PGP). Sixth, phosphatidylglycerophosphatase and protein-tyrosine phosphatase dephosphorylates PGP to form phosphatidylglycerol (PG). Last, cardiolipin synthase catalyzes the synthesis of cardiolipin by transferring a phosphatidyl group from a second CDP-diacylglycerol to PG. It requires a divalent metal cation cofactor.

Proteins:
Phosphatidate cytidylyltransferase (CdsA-RA, B6IDT4); BcDNA.GH07066 (mino, Q9Y137); 1-acyl-sn-glycerol-3-phosphate acyltransferase (Agpat1, Q9VYJ4); Glycerol-3-phosphate dehydrogenase [NAD(+)], cytoplasmic (Gpdh, Q9VML0); CDP-diacylglycerol--glycerol-3-phosphate 3-phosphatidyltransferase (PL D, Q9VE36); Phosphatidylglycerophosphatase and protein-tyrosine phosphatase 1 (PTPMT1, Q9VCI6); Probable cardiolipin synthase (CMP-forming) (CLS, Q9VBN4)

Metabolites:
CDP-DG(14:1(9Z)/18:0); CDP-DG(18:1(9Z)/20:1(11Z)); CL(14:1(9Z)/18:0/18:1(9Z)/20:1(11Z)); Coenzyme A; Cytidine monophosphate; Cytidine triphosphate; Dihydroxyacetone phosphate; Glycerol 3-phosphate; Hydrogen Ion; LPA(14:1(9Z)/0:0); Myristoleoyl-CoA; NAD; NADH; PA(14:1(9Z)/18:0); PG(14:1(9Z)/18:0); PGP(14:1(9Z)/18:0); Phosphate; Pyrophosphate; Stearoyl-CoA; Water

Reactions:
1. NADH + Dihydroxyacetone phosphate + Hydrogen Ion => NAD + Glycerol 3-phosphate; enzyme: Glycerol-3-phosphate dehydrogenase [NAD(+)], cytoplasmic (Gpdh)
2. Myristoleoyl-CoA + Glycerol 3-phosphate => Coenzyme A + LPA(14:1(9Z)/0:0); enzyme: BcDNA.GH07066 (mino)
3. Stearoyl-CoA + LPA(14:1(9Z)/0:0) => Coenzyme A + PA(14:1(9Z)/18:0); enzyme: 1-acyl-sn-glycerol-3-phosphate acyltransferase (Agpat1)
4. Transport: PA(14:1(9Z)/18:0) [Mitochondrial Outer Membrane] => PA(14:1(9Z)/18:0) [Mitochondrial Inner Membrane]
5. Cytidine triphosphate + PA(14:1(9Z)/18:0) => CDP-DG(14:1(9Z)/18:0) + Pyrophosphate; enzyme: Phosphatidate cytidylyltransferase (CdsA-RA); EC 2.7.7.41
6. CDP-DG(14:1(9Z)/18:0) + Glycerol 3-phosphate => Cytidine monophosphate + PGP(14:1(9Z)/18:0); enzyme: CDP-diacylglycerol--glycerol-3-phosphate 3-phosphatidyltransferase (PL D); EC 2.7.8.5
7. PGP(14:1(9Z)/18:0) + Water => PG(14:1(9Z)/18:0) + Phosphate; enzyme: Phosphatidylglycerophosphatase and protein-tyrosine phosphatase 1 (PTPMT1)
8. PG(14:1(9Z)/18:0) + CDP-DG(18:1(9Z)/20:1(11Z)) => CL(14:1(9Z)/18:0/18:1(9Z)/20:1(11Z)) + Cytidine monophosphate; enzyme: Probable cardiolipin synthase (CMP-forming) (CLS)

Linked pathways:
Glycolysis via Dihydroxyacetone phosphate